One subsystem of filtered-Reactions.tbl (DriesClose/Validation-PaRMMoSaHN), a genome-scale metabolic model of an organism or community that the file does not name: 34 reactions and 6 genes.

- H+ + NADH + (2E)-Dodecenoyl-[acp] => NAD + Dodecanoyl-ACP in the cytosol. Dodecanoyl-[acyl-carrier protein]:malonyl-CoA C-acyltransferase(decarboxylating, oxoacyl- and enoyl-reducing) (EC 1.3.1.9), encoded by EABAIN_02770 or EABAIN_03965.
- H+ + Dodecanoyl-ACP + Malonyl-acyl-carrierprotein- => CO2 + 3-oxotetradecanoyl-acp + ACP in the cytosol. dodecanoyl-[acyl-carrier-protein]:malonyl-[acyl-carrier-protein] C-acyltransferase (decarboxylating) (EC 2.3.1.180), encoded by EABAIN_03965 or EABAIN_04180 or EABAIN_04200.
- (R)-3-Hydroxybutanoyl-[acyl-carrier protein] => H2O + But-2-enoyl-[acyl-carrier protein] in the cytosol. (3R)-3-Hydroxybutanoyl-[acyl-carrier-protein] hydro-lyase (EC 4.2.1.59, 4.2.1.58, 4.2.1.60, 4.2.1.61), encoded by EABAIN_02765 or EABAIN_04210.
- H+ + NADH + But-2-enoyl-[acyl-carrier protein] => NAD + Butyryl-ACP in the cytosol. Butyryl-[acyl-carrier protein]:malonyl-CoA C-acyltransferase(decarboxylating, oxoacyl- and enoyl-reducing) (EC 1.3.1.9), encoded by EABAIN_02770 or EABAIN_03965.
- H+ + Butyryl-ACP + Malonyl-acyl-carrierprotein- => CO2 + 3-Oxohexanoyl-[acp] + ACP in the cytosol. butyryl-[acyl-carrier protein]:malonyl-[acyl-carrier-protein] C-acyltransferase (decarboxylating) (EC 2.3.1.180), encoded by EABAIN_03965 or EABAIN_04180 or EABAIN_04200.
- (R)-3-Hydroxyacyl-[acyl-carrier protein] <=> H2O + But-2-enoyl-[acyl-carrier protein] in the cytosol. 3-hydroxyacyl-[acyl-carrier-protein] dehydratase (n-C4:0) (EC 4.2.1.59, 4.2.1.58, 4.2.1.60, 4.2.1.61), encoded by EABAIN_02765 or EABAIN_04210.
- D-3-Hydroxyhexanoyl-[acp] <=> H2O + (2E)-Hexenoyl-[acp] in the cytosol. (3R)-3-Hydroxybutanoyl-[acyl-carrier-protein] hydro-lyase (EC 4.2.1.59, 4.2.1.58, 4.2.1.60, 4.2.1.61), encoded by EABAIN_02765 or EABAIN_03965 or EABAIN_04210.
- H+ + NADH + (2E)-Hexenoyl-[acp] => NAD + Hexanoyl-ACP in the cytosol. Hexanoyl-[acyl-carrier protein]:malonyl-CoA C-acyltransferase(decarboxylating, oxoacyl- and enoyl-reducing) (EC 1.3.1.9), encoded by EABAIN_02770 or EABAIN_03965.
- H+ + Hexanoyl-ACP + Malonyl-acyl-carrierprotein- => CO2 + 3-oxooctanoyl-acp + ACP in the cytosol. hexanoyl-[acyl-carrier protein]:malonyl-[acyl-carrier-protein] C-acyltransferase (decarboxylating) (EC 2.3.1.180), encoded by EABAIN_03965 or EABAIN_04180 or EABAIN_04200.
- R-3-hydroxypalmitoyl-acyl-carrierprotein- <=> H2O + (2E)-Hexadecenoyl-[acp] in the cytosol. (3R)-3-Hydroxypalmitoyl-[acyl-carrier-protein] hydro-lyase (EC 4.2.1.59, 4.2.1.58, 4.2.1.60, 4.2.1.61), encoded by EABAIN_02765 or EABAIN_03965 or EABAIN_04210.
- H+ + NADH + (2E)-Hexadecenoyl-[acp] => NAD + hexadecanoyl-acp in the cytosol. Hexadecanoyl-[acyl-carrier protein]:malonyl-CoA C-acyltransferase(decarboxylating, oxoacyl- and enoyl-reducing) (EC 1.3.1.9), encoded by EABAIN_02770 or EABAIN_03965.
- H+ + NADH + (2E)-Hexadecenoyl-[acp] => NAD + Palmitoyl-ACP in the cytosol. trans hexadecenoyl-[acp] reductase (EC 1.3.1.9), encoded by EABAIN_02770.
- (R)-3-Hydroxydecanoyl-[acyl-carrier protein] <=> H2O + (2E)-Decenoyl-[acp] in the cytosol. (3R)-3-Hydroxybutanoyl-[acyl-carrier-protein] hydro-lyase (EC 4.2.1.59, 4.2.1.58, 4.2.1.60, 4.2.1.61), encoded by EABAIN_02765 or EABAIN_03965 or EABAIN_04210.
- H+ + NADH + (2E)-Decenoyl-[acp] => NAD + Decanoyl-ACP in the cytosol. Decanoyl-[acyl-carrier protein]:malonyl-CoA C-acyltransferase(decarboxylating, oxoacyl- and enoyl-reducing) (EC 1.3.1.9), encoded by EABAIN_02770 or EABAIN_03965.
- H+ + Decanoyl-ACP + Malonyl-acyl-carrierprotein- => CO2 + 3-oxododecanoyl-acp + ACP in the cytosol. Decanoyl-[acyl-carrier protein]:malonyl-[acyl-carrier-protein] C-acyltransferase (decarboxylating) (EC 2.3.1.180), encoded by EABAIN_03965 or EABAIN_04180 or EABAIN_04200.
- (R)-3-Hydroxyoctanoyl-[acyl-carrier protein] => H2O + (2E)-Octenoyl-[acp] in the cytosol. (3R)-3-Hydroxybutanoyl-[acyl-carrier-protein] hydro-lyase (EC 4.2.1.59, 4.2.1.58, 4.2.1.60, 4.2.1.61), encoded by EABAIN_02765 or EABAIN_03965 or EABAIN_04210.
- H+ + NADH + (2E)-Octenoyl-[acp] => NAD + Octanoyl-ACP in the cytosol. Octanoyl-[acyl-carrier protein]:malonyl-CoA C-acyltransferase(decarboxylating, oxoacyl- and enoyl-reducing) (EC 1.3.1.9), encoded by EABAIN_02770 or EABAIN_03965.
- H+ + Octanoyl-ACP + Malonyl-acyl-carrierprotein- => CO2 + 3-oxodecanoyl-acp + ACP in the cytosol. Octanoyl-[acyl-carrier protein]:malonyl-[acyl-carrier-protein] C-acyltransferase (decarboxylating) (EC 2.3.1.180), encoded by EABAIN_03965 or EABAIN_04180 or EABAIN_04200.
- HMA <=> H2O + (2E)-Tetradecenoyl-[acp] in the cytosol. (3R)-3-Hydroxypalmitoyl-[acyl-carrier-protein] hydro-lyase (EC 4.2.1.59, 4.2.1.58, 4.2.1.60, 4.2.1.61), encoded by EABAIN_02765 or EABAIN_03965 or EABAIN_04210.
- H+ + NADH + (2E)-Tetradecenoyl-[acp] => NAD + Myristoyl-ACP in the cytosol. Tetradecanoyl-[acyl-carrier protein]:malonyl-CoA C-acyltransferase(decarboxylating, oxoacyl- and enoyl-reducing) (EC 1.3.1.9), encoded by EABAIN_02770 or EABAIN_03965.
- H+ + Myristoyl-ACP + Malonyl-acyl-carrierprotein- => CO2 + 3-oxohexadecanoyl-acp + ACP in the cytosol. Tetradecanoyl-[acyl-carrier protein]:malonyl-[acyl-carrier-protein] C-acyltransferase (decarboxylating) (EC 2.3.1.180), encoded by EABAIN_03965 or EABAIN_04180 or EABAIN_04200.
- H+ + Malonyl-acyl-carrierprotein- + Acetyl-ACP => CO2 + Acetoacetyl-ACP + ACP in the cytosol. Acyl-[acyl-carrier-protein]:malonyl-[acyl-carrier-protein] C-acyltransferase (decarboxylating) (EC 2.3.1.180), encoded by EABAIN_03965 or EABAIN_04180 or EABAIN_04200.
- H+ + NADH + trans-2,3-Dehydroacyl-[acyl-carrier protein] => NAD + Acyl-[acyl-carrier protein] in the cytosol. acyl-[acyl-carrier-protein]:NAD+ oxidoreductase (EC 1.3.1.9), encoded by EABAIN_02770.
- R-3-hydroxypalmitoyl-acyl-carrierprotein- <=> H2O + 2-Hexadecenoyl-[acyl-carrier protein] in the cytosol. (3R)-3-Hydroxypalmitoyl-[acyl-carrier protein] hydro-lyase (EC 4.2.1.59, 4.2.1.58, 4.2.1.60, 4.2.1.61), encoded by EABAIN_02765 or EABAIN_04210.
- H+ + NADH + (2E)-Octadecenoyl-[acp] => NAD + Stearoyl-[acyl-carrier protein] in the cytosol. rxn07579 (EC 1.3.1.9), encoded by EABAIN_02770.
- (R)-3-hydroxy-cis-dodec-5-enoyl-[acyl-carrier protein] => H2O + trans-3-cis-5-dodecenoyl-[acyl-carrier protein] in the cytosol. 3-hydroxyacyl-[acyl-carrier-protein] dehydratase (n-C12:1) (EC 4.2.1.59, 4.2.1.58, 4.2.1.60, 4.2.1.61), encoded by EABAIN_02765 or EABAIN_04210.
- H+ + NADH + trans-3-cis-5-dodecenoyl-[acyl-carrier protein] <=> NAD + cis-dodec-5-enoyl-[acyl-carrier protein] in the cytosol. enoyl-[acyl-carrier-protein] reductase (NADH) (n-C12:1) (EC 1.3.1.9), encoded by EABAIN_02770.
- (R)-3-hydroxy-cis-myristol-7-eoyl-[acyl-carrier protein] => H2O + trans-3-cis-7-myristoleoyl-[acyl-carrier protein] in the cytosol. 3-hydroxyacyl-[acyl-carrier-protein] dehydratase (n-C14:1) (EC 4.2.1.59, 4.2.1.58, 4.2.1.60, 4.2.1.61), encoded by EABAIN_02765 or EABAIN_04210.
- H+ + NADH + trans-3-cis-7-myristoleoyl-[acyl-carrier protein] <=> NAD + Tetradecenoyl-ACP in the cytosol. enoyl-[acyl-carrier-protein] reductase (NADH) (n-C14:1) (EC 1.3.1.9), encoded by EABAIN_02770.
- (R)-3-hydroxy-cis-palm-9-eoyl-[acyl-carrier protein] => H2O + trans-3-cis-9-palmitoleoyl-[acyl-carrier protein] in the cytosol. 3-hydroxyacyl-[acyl-carrier-protein] dehydratase (n-C16:1) (EC 4.2.1.59, 4.2.1.58, 4.2.1.60, 4.2.1.61), encoded by EABAIN_02765 or EABAIN_04210.
- H+ + NADH + trans-3-cis-9-palmitoleoyl-[acyl-carrier protein] <=> NAD + Hexadecenoyl-ACP in the cytosol. enoyl-[acyl-carrier-protein] reductase (NADH) (n-C16:1) (EC 1.3.1.9), encoded by EABAIN_02770.
- R-3-Hydroxyoctadecanoyl-acyl-carrierprotein- => H2O + trans-octadec-2-enoyl-[acyl-carrier protein] in the cytosol. 3-hydroxyacyl-[acyl-carrier-protein] dehydratase (n-C18:0) (EC 4.2.1.59, 4.2.1.58, 4.2.1.60, 4.2.1.61), encoded by EABAIN_02765 or EABAIN_04210.
- (R)-3-hydroxy-cis-vacc-11-enoyl-[acyl-carrier protein] => H2O + trans-3-cis-11-vacceoyl-[acyl-carrier protein] in the cytosol. 3-hydroxyacyl-[acyl-carrier-protein] dehydratase (n-C18:1) (EC 4.2.1.59, 4.2.1.58, 4.2.1.60, 4.2.1.61), encoded by EABAIN_02765 or EABAIN_04210.
- H+ + NADH + trans-3-cis-11-vacceoyl-[acyl-carrier protein] <=> NAD + Octadecenoyl-ACP in the cytosol. enoyl-[acyl-carrier-protein] reductase (NADH) (n-C18:1) (EC 1.3.1.9), encoded by EABAIN_02770.

Subsystem: cis-vaccenate biosynthesis